Gut microbiome atlas model msp_0010: Thiamine metabolism
Organism: Bacteroides fragilis 1 (metagenomic species pangenome msp_0010)
10 reactions.
The model file names no subsystems; reactions are grouped by the subsystem or pathway that their identifiers have in BiGG, VMH, KEGG or MetaCyc, so a group may be only a fragment of its pathway.

1. ATP:4-amino-5-hydroxymethyl-2-methylpyrimidine 5-phosphotransferase (rxn02484), EC 2.7.1.49
   ATP + Toxopyrimidine → ADP + 4-Amino-5-phosphomethyl-2-methylpyrimidine  (cytosol)

2. ATP:4-amino-2-methyl-5-phosphomethylpyrimidine phosphotransferase (rxn03108), EC 2.7.4.7
   ATP + 4-Amino-5-phosphomethyl-2-methylpyrimidine ⇌ ADP + 4-Amino-2-methyl-5-diphosphomethylpyrimidine  (cytosol)

3. 2-Methyl-4-amino-5-hydroxymethylpyrimidine-diphosphate:4-methyl-5- (rxn02305), EC 2.5.1.3
   H+ + 4-Methyl-5--2-phosphoethyl-thiazole + 4-Amino-2-methyl-5-diphosphomethylpyrimidine ⇌ PPi + Thiamine phosphate  (cytosol)

4. ATP:thiamin-phosphate phosphotransferase (rxn00438), EC 2.7.4.16
   ATP + Thiamine phosphate ⇌ ADP + TPP  (cytosol)

5. Thiamin diphosphate phosphohydrolase (rxn00436), EC 3.6.1.15
   H2O + TPP → Phosphate + H+ + Thiamine phosphate  (cytosol)

6. thiamin phosphatase, extracellular (rxn01539), EC 3.1.3.-, 3.1.3.2
   H2O + Thiamine phosphate → Phosphate + H+ + Thiamin  (cytosol)

7. ATP:thiamin pyrophosphotransferase (rxn00440), EC 2.7.6.2
   ATP + Thiamin → AMP + TPP  (cytosol)

8. ATP:thiamin pyrophosphotransferase (rxn00437), EC 2.7.4.15, 2.7.6.2
   ATP + TPP ⇌ ADP + Thiamin triphosphate  (cytosol)

9. 1-Deoxy-D-xylulose-5-phosphate pyruvate-lyase (carboxylating) (rxn03909), EC 2.2.1.7
   Pyruvate + H+ + Glyceraldehyde3-phosphate → CO2 + 1-deoxy-D-xylulose5-phosphate  (cytosol)

10. L-cysteine:[ThiI] sulfurtransferase (rxn07292), EC 2.8.1.7
   L-Cysteine + C15811 ⇌ L-Alanine + C15812  (cytosol)